One subsystem of AGORA 1.03 Bifidobacterium ruminantium DSM 6489, a genome-scale metabolic model of Bifidobacterium ruminantium DSM 6489: 3 reactions and 3 genes.

- ATP + D-glycerate -> 3-Phospho-D-glycerate + ADP + H+ in the cytosol. ATP:(R)-Glycerate 3-Phosphotransferase Ec:2.7.1.31, encoded by g.239970.CDS.82 or g.239970.CDS.575.
- Isocitrate + NADP+ <-> oxalatosuccinate(3-) + H+ + NADPH in the cytosol. Isocitrate:NADP+ Oxidoreductase (Decarboxylating) Ec:1.1.1.42, encoded by g.239970.CDS.472.
- oxalatosuccinate(3-) + H+ -> 2-Oxoglutarate + CO2 in the cytosol. Oxalosuccinate:NADP+ Oxidoreductase (Decarboxylating) Ec:1.1.1.42, encoded by g.239970.CDS.472.

Subsystem: Unassigned